A KEGG organism pathway
Organism: Aeromonas sp. CA23 (Prokaryotes > Bacteria > other Gammaproteobacteria > Aeromonas)
Projected from a reference pathway through KEGG orthologs, so not all of it need apply to this organism.
Only part of this genome's gene assignments is listed here.

Reactions:
Acetyl-CoA <=> Acetyl phosphate. Acetyl-CoA + Orthophosphate <=> CoA + Acetyl phosphate (R00230, EC 2.3.1.8). Catalysed by phosphate acetyltransferase: CK910_00525.
L-Glutamate => 2-Oxoglutarate. L-Glutamate + NAD+ + H2O <=> 2-Oxoglutarate + Ammonia + NADH + H+ (R00243, EC 1.4.1.2). Catalysed by glutamate dehydrogenase: CK910_16605.
L-Alanine <=> Pyruvate. L-Alanine + NAD+ + H2O <=> Pyruvate + Ammonia + NADH + H+ (R00396, EC 1.4.1.1). Catalysed by alanine dehydrogenase: ald (CK910_03825), ald (CK910_15180).

This pathway is Taurine and hypotaurine metabolism - Aeromonas sp. CA23.
KEGG pathway aero00430
Class: Metabolism > Metabolism of other amino acids

Modules complete in this genome:
Phosphate acetyltransferase-acetate kinase pathway, acetyl-CoA => acetate (M00579)
